Nitrogen metabolism in an organism or community that the file does not name
Subsystem of ModelinRefCondition_pqh2 (SystemsBioinformatics/cbmpy), a genome-scale metabolic model of an organism or community that the file does not name. It holds 5 reactions.
The model file names no subsystems; reactions are grouped by the subsystem or pathway that their identifiers have in BiGG, VMH, KEGG or MetaCyc, so a group may be only a fragment of its pathway.

reaction | equation | compartment | EC | gene rule | PMID
ferredoxin-nitrate reductase | 2 H+ + 2 Reduced ferredoxin + Nitrate => H2O + 2 Oxidized ferredoxin + Nitric acid | cytosol | 1.7.7.2 | - | -
Ferredoxin-Nitrite Reductase | 8 H+ + 6 Reduced ferredoxin + Nitric acid => 2 H2O + Ammonium + 6 Oxidized ferredoxin | cytosol | 1.7.7.1 | - | -
Cyanate aminohydrolase | 3 H+ + Bicarbonate + Cyanate => 2 CO2 + Ammonium | cytosol | 4.2.1.104 | - | -
L-glutamate_ferredoxin oxidoreductase | 2 H+ + 2-Oxoglutarate + L-Glutamine + 2 Reduced ferredoxin => 2 L-Glutamate + 2 Oxidized ferredoxin | cytosol | 1.4.7.1 | - | -
glycine cleavage system, cytosol | NADH + CO2 + Ammonium + 5,10-Methylenetetrahydrofolate => NAD+ + 5,6,7,8-Tetrahydrofolate + Glycine | cytosol | 1.4.4.2, 1.8.1.4, 2.1.2.10 | - | -